Cardiolipin Biosynthesis CL(i-14:0/i-14:0/i-14:0/i-22:0) (SMP0062452, PW063404)

Organism: Homo sapiens
Category: Disease

Description
Cardiolipin (CL) is an important component of the inner mitochondrial membrane where it constitutes about 20% of the total lipid composition. It is essential for the optimal function of numerous enzymes that are involved in mitochondrial energy metabolism. (Wikipedia) Cardiolipin biosynthesis occurs mainly in the mitochondria, but there also exists an alternative synthesis route for CDP-diacylglycerol that takes place in the endoplasmic reticulum. This second route may supplement this pathway. All membrane-localized enzymes are coloured dark green in the image. First, dihydroxyacetone phosphate (or glycerone phosphate) from glycolysis is used by the cytosolic enzyme glycerol-3-phosphate dehydrogenase [NAD(+)] to synthesize sn-glycerol 3-phosphate. Second, the mitochondrial outer membrane enzyme glycerol-3-phosphate acyltransferase esterifies an acyl-group to the sn-1 position of sn-glycerol 3-phosphate to form 1-acyl-sn-glycerol 3-phosphate (lysophosphatidic acid or LPA). Third, the enzyme 1-acyl-sn-glycerol-3-phosphate acyltransferase converts LPA into phosphatidic acid (PA or 1,2-diacyl-sn-glycerol 3-phosphate) by esterifying an acyl-group to the sn-2 position of the glycerol backbone. PA is then transferred to the inner mitochondrial membrane to continue cardiolipin synthesis. Fourth, magnesium-dependent phosphatidate cytidylyltransferase catalyzes the conversion of PA into CDP-diacylglycerol. Fifth, CDP-diacylglycerol--glycerol-3-phosphate 3-phosphatidyltransferase synthesizes phosphatidylglycerophosphate (PGP). Sixth, phosphatidylglycerophosphatase and protein-tyrosine phosphatase dephosphorylates PGP to form phosphatidylglycerol (PG). Last, cardiolipin synthase catalyzes the synthesis of cardiolipin by transferring a phosphatidyl group from a second CDP-diacylglycerol to PG. It requires a divalent metal cation cofactor. Newly synthesized cardiolipins undergo remodeling, a process carried out by the enzyme tafazzin. A mutated tafazzin gene disrupts this post-synthetic remodeling and causes Barth syndrome (BTHS), an X-linked human disease (PMID: 16973164). BTHS patients seem to lack acyl specificity and consequently, many potential cardiolipin species can exist (PMID: 16226238).

Steps
1. NADH + Dihydroxyacetone phosphate + Hydrogen Ion => NAD + Glycerol 3-phosphate; catalyst: Glycerol-3-phosphate dehydrogenase [NAD(+)], cytoplasmic (GPD1)
2. Isotetradecanoyl-CoA + Glycerol 3-phosphate => Coenzyme A + LPA(i-14:0/0:0); catalyst: Glycerol-3-phosphate acyltransferase 1, mitochondrial (GPAM)
3. LPA(i-14:0/0:0) + Isotetradecanoyl-CoA => Coenzyme A + PA(i-14:0/i-14:0); catalyst: 1-acyl-sn-glycerol-3-phosphate acyltransferase epsilon (AGPAT5)
4. PA(i-14:0/i-14:0) + Cytidine triphosphate => CDP-DG(i-14:0/i-14:0) + Pyrophosphate; catalyst: Phosphatidate cytidylyltransferase 2 (CDS2); EC 2.7.7.41
5. CDP-DG(i-14:0/i-14:0) + Glycerol 3-phosphate => Cytidine monophosphate + PGP(i-14:0/i-14:0); catalyst: CDP-diacylglycerol--glycerol-3-phosphate 3-phosphatidyltransferase, mitochondrial (PGS1); EC 2.7.8.5
6. PGP(i-14:0/i-14:0) + Water => PG(i-14:0/i-14:0) + Phosphate; catalyst: Phosphatidylglycerophosphatase and protein-tyrosine phosphatase 1 (PTPMT1)
7. PG(i-14:0/i-14:0) + CDP-DG(i-14:0/i-22:0) => Cytidine monophosphate + CL(i-14:0/i-14:0/i-14:0/i-22:0); catalyst: Cardiolipin synthase (CRLS1)

Linked pathways
Glycolysis via Dihydroxyacetone phosphate

Proteins
Phosphatidate cytidylyltransferase 2 (CDS2, O95674); Cardiolipin synthase (CRLS1, Q9UJA2); CDP-diacylglycerol--glycerol-3-phosphate 3-phosphatidyltransferase, mitochondrial (PGS1, Q32NB8); Glycerol-3-phosphate acyltransferase 1, mitochondrial (GPAM, Q9HCL2); Glycerol-3-phosphate dehydrogenase [NAD(+)], cytoplasmic (GPD1, P21695); Phosphatidylglycerophosphatase and protein-tyrosine phosphatase 1 (PTPMT1, Q8WUK0); 1-acyl-sn-glycerol-3-phosphate acyltransferase epsilon (AGPAT5, Q9NUQ2)

Metabolites
CDP-DG(i-14:0/i-14:0); CDP-DG(i-14:0/i-22:0); CL(i-14:0/i-14:0/i-14:0/i-22:0); Coenzyme A; Cytidine monophosphate; Cytidine triphosphate; Dihydroxyacetone phosphate; Glycerol 3-phosphate; Hydrogen Ion; Isotetradecanoyl-CoA; LPA(i-14:0/0:0); NAD; NADH; PA(i-14:0/i-14:0); PG(i-14:0/i-14:0); PGP(i-14:0/i-14:0); Phosphate; Pyrophosphate; Water

References
PMID 16678169, PMID 21173190, PMID 22409430, PMID 18238778, PMID 16460752, PMID 24549054, PMID 7772607, PMID 14702039, PMID 17974005